# Carbon metabolism - Chryseobacterium sp. StRB126
KEGG pathway chz01200
Organism: Chryseobacterium sp. StRB126 (Prokaryotes > Bacteria > Bacteroidota > Chryseobacterium)
Projected from a reference pathway through KEGG orthologs, so not all of it need apply to this organism.
Class: Pathway map

## Pentose phosphate pathway (Pentose phosphate cycle) (module M00004, complete in this genome)
1. beta-D-Glucose 6-phosphate => D-Glucono-1,5-lactone 6-phosphate. beta-D-Glucose 6-phosphate + NADP+ <=> D-Glucono-1,5-lactone 6-phosphate + NADPH + H+ (R02736, EC 1.1.1.363, 1.1.1.49). Catalysed by glucose-6-phosphate 1-dehydrogenase: CHSO_3428. Alternatively: beta-D-Glucose 6-phosphate + NAD+ <=> D-Glucono-1,5-lactone 6-phosphate + NADH + H+ (R10907, EC 1.1.1.363). Catalysed by glucose-6-phosphate 1-dehydrogenase: CHSO_3428.
2. D-Glucono-1,5-lactone 6-phosphate => 6-Phospho-D-gluconate. D-Glucono-1,5-lactone 6-phosphate + H2O <=> 6-Phospho-D-gluconate (R02035, EC 3.1.1.31). Catalysed by 6-phosphogluconolactonase: CHSO_3427; 6-phosphogluconolactonase: CHSO_3042.
3. 6-Phospho-D-gluconate => D-Ribulose 5-phosphate. 6-Phospho-D-gluconate + NADP+ <=> D-Ribulose 5-phosphate + CO2 + NADPH + H+ (R01528, EC 1.1.1.44). Catalysed by 6-phosphogluconate dehydrogenase: CHSO_3429. Alternatively: 6-Phospho-D-gluconate + NAD+ <=> D-Ribulose 5-phosphate + CO2 + NADH + H+ (R10221, EC 1.1.1.343). Catalysed by 6-phosphogluconate dehydrogenase: CHSO_3429.
4. D-Ribulose 5-phosphate <=> D-Xylulose 5-phosphate (R01529, EC 5.1.3.1). Catalysed by ribulose-phosphate 3-epimerase: CHSO_2237.
5. From the product of step 3: D-Ribulose 5-phosphate <=> D-Ribose 5-phosphate. D-Ribose 5-phosphate <=> D-Ribulose 5-phosphate (R01056, EC 5.3.1.6). Catalysed by ribose 5-phosphate isomerase B: CHSO_0550.
6. D-Ribose 5-phosphate + D-Xylulose 5-phosphate <=> Sedoheptulose 7-phosphate + D-Glyceraldehyde 3-phosphate. Sedoheptulose 7-phosphate + D-Glyceraldehyde 3-phosphate <=> D-Ribose 5-phosphate + D-Xylulose 5-phosphate (R01641, EC 2.2.1.1). Catalysed by transketolase: CHSO_1153, CHSO_1154.
7. Sedoheptulose 7-phosphate + D-Glyceraldehyde 3-phosphate <=> D-Erythrose 4-phosphate + D-Fructose 6-phosphate (R08575, EC 2.2.1.2). Catalysed by transaldolase: talA2 (CHSO_2985), CHSO_3279.
8. D-Erythrose 4-phosphate + D-Xylulose 5-phosphate <=> D-Fructose 6-phosphate + D-Glyceraldehyde 3-phosphate. D-Fructose 6-phosphate + D-Glyceraldehyde 3-phosphate <=> D-Erythrose 4-phosphate + D-Xylulose 5-phosphate (R01067, EC 2.2.1.1). Catalysed by transketolase: CHSO_1153, CHSO_1154.
9. D-Fructose 6-phosphate <=> alpha-D-Glucose 6-phosphate. alpha-D-Glucose 6-phosphate <=> D-Fructose 6-phosphate (R13199, EC 5.3.1.9). Catalysed by glucose-6-phosphate isomerase: CHSO_4753.
10. alpha-D-Glucose 6-phosphate <=> beta-D-Glucose 6-phosphate (R02739, EC 5.3.1.9). Catalysed by glucose-6-phosphate isomerase: CHSO_4753.

## Glycolysis (Embden-Meyerhof pathway), glucose => pyruvate (module M00001, complete in this genome)
1. alpha-D-Glucose => alpha-D-Glucose 6-phosphate. ATP + alpha-D-Glucose <=> ADP + alpha-D-Glucose 6-phosphate (R01786, EC 2.7.1.2). Catalysed by glucokinase: glk (CHSO_1497); glucokinase: CHSO_0653.
2. alpha-D-Glucose 6-phosphate <=> D-Fructose 6-phosphate. Reaction R13199 (CHSO_4753), as in step 9 of module M00004.
3. D-Fructose 6-phosphate => D-Fructose 1,6-bisphosphate. ATP + D-Fructose 6-phosphate <=> ADP + D-Fructose 1,6-bisphosphate (R00756, EC 2.7.1.11). Catalysed by 6-phosphofructokinase 1: CHSO_4266; 6-phosphofructokinase 2: pfkB (CHSO_3382).
4. D-Fructose 1,6-bisphosphate <=> Glycerone phosphate + D-Glyceraldehyde 3-phosphate (R01068, EC 4.1.2.13). Catalysed by fructose-bisphosphate aldolase, class II: CHSO_0484; fructose-bisphosphate aldolase, class I: CHSO_3393.
5. Glycerone phosphate <=> D-Glyceraldehyde 3-phosphate. D-Glyceraldehyde 3-phosphate <=> Glycerone phosphate (R01015, EC 5.3.1.1). Catalysed by triosephosphate isomerase (TIM): CHSO_1533.
6. D-Glyceraldehyde 3-phosphate <=> 3-Phospho-D-glyceroyl phosphate. D-Glyceraldehyde 3-phosphate + Orthophosphate + NAD+ <=> 3-Phospho-D-glyceroyl phosphate + NADH + H+ (R01061, EC 1.2.1.12). Catalysed by glyceraldehyde 3-phosphate dehydrogenase (phosphorylating): gap (CHSO_4267).
7. 3-Phospho-D-glyceroyl phosphate <=> 3-Phospho-D-glycerate. ATP + 3-Phospho-D-glycerate <=> ADP + 3-Phospho-D-glyceroyl phosphate (R01512, EC 2.7.2.3). Catalysed by phosphoglycerate kinase: CHSO_0549.
8. 3-Phospho-D-glycerate <=> 2-Phospho-D-glycerate. 2-Phospho-D-glycerate <=> 3-Phospho-D-glycerate (R01518, EC 5.4.2.11, 5.4.2.12). Catalysed by 2,3-bisphosphoglycerate-dependent phosphoglycerate mutase: gpmA (CHSO_2562); 2,3-bisphosphoglycerate-independent phosphoglycerate mutase: CHSO_2305.
9. 2-Phospho-D-glycerate <=> Phosphoenolpyruvate. 2-Phospho-D-glycerate <=> Phosphoenolpyruvate + H2O (R00658, EC 4.2.1.11). Catalysed by enolase 1/2/3: CHSO_0050.
10. Phosphoenolpyruvate => Pyruvate. ATP + Pyruvate <=> ADP + Phosphoenolpyruvate (R00200, EC 2.7.1.40). Catalysed by pyruvate kinase: CHSO_4458.

## Citrate cycle (TCA cycle, Krebs cycle) (module M00009, complete in this genome)
1. Acetyl-CoA + Oxaloacetate <=> Citrate. Citrate + CoA <=> Acetyl-CoA + H2O + Oxaloacetate (R00351, EC 2.3.3.1). Catalysed by citrate synthase: CHSO_0049.
2. Citrate => Isocitrate. Citrate <=> cis-Aconitate + H2O (R01325, EC 4.2.1.3). Catalysed by aconitate hydratase 2 / 2-methylisocitrate dehydratase: CHSO_4705; aconitate hydratase A / 2-methylisocitrate dehydratase: CHSO_4706. Then: Isocitrate <=> cis-Aconitate + H2O (R01900, EC 4.2.1.3). Catalysed by aconitate hydratase 2 / 2-methylisocitrate dehydratase: CHSO_4705; aconitate hydratase A / 2-methylisocitrate dehydratase: CHSO_4706. Alternatively: Citrate <=> Isocitrate (R01324, EC 4.2.1.3). Catalysed by aconitate hydratase 2 / 2-methylisocitrate dehydratase: CHSO_4705; aconitate hydratase A / 2-methylisocitrate dehydratase: CHSO_4706.
3. Isocitrate => 2-Oxoglutarate. Isocitrate + NADP+ <=> Oxalosuccinate + NADPH + H+ (R01899, EC 1.1.1.42). Catalysed by isocitrate dehydrogenase: CHSO_3119. Then: Oxalosuccinate <=> 2-Oxoglutarate + CO2 (R00268, EC 1.1.1.42). Catalysed by isocitrate dehydrogenase: CHSO_3119. Alternatively: Isocitrate + NADP+ <=> 2-Oxoglutarate + CO2 + NADPH + H+ (R00267, EC 1.1.1.42). Catalysed by isocitrate dehydrogenase: CHSO_3119.
4. 2-Oxoglutarate + Enzyme N6-(lipoyl)lysine => [Dihydrolipoyllysine-residue succinyltransferase] S-succinyldihydrolipoyllysine. 2-Oxoglutarate + Thiamin diphosphate <=> 3-Carboxy-1-hydroxypropyl-ThPP + CO2 (R00621, EC 1.2.4.2). Catalysed by 2-oxoglutarate dehydrogenase E1 component: CHSO_2845. Then: 3-Carboxy-1-hydroxypropyl-ThPP + Enzyme N6-(lipoyl)lysine <=> [Dihydrolipoyllysine-residue succinyltransferase] S-succinyldihydrolipoyllysine + Thiamin diphosphate (R03316, EC 1.2.4.2). Catalysed by 2-oxoglutarate dehydrogenase E1 component: CHSO_2845. Alternatively: 2-Oxoglutarate + Enzyme N6-(lipoyl)lysine <=> [Dihydrolipoyllysine-residue succinyltransferase] S-succinyldihydrolipoyllysine + CO2 (R01700, EC 1.2.4.2). Catalysed by 2-oxoglutarate dehydrogenase E1 component: CHSO_2845.
5. [Dihydrolipoyllysine-residue succinyltransferase] S-succinyldihydrolipoyllysine => Succinyl-CoA + Enzyme N6-(dihydrolipoyl)lysine. Succinyl-CoA + Enzyme N6-(dihydrolipoyl)lysine <=> CoA + [Dihydrolipoyllysine-residue succinyltransferase] S-succinyldihydrolipoyllysine (R02570, EC 2.3.1.61). Catalysed by 2-oxoglutarate dehydrogenase E2 component (dihydrolipoamide succinyltransferase): bfmBB (CHSO_2826), CHSO_2844.
6. Enzyme N6-(dihydrolipoyl)lysine => Enzyme N6-(lipoyl)lysine. Enzyme N6-(dihydrolipoyl)lysine + NAD+ <=> Enzyme N6-(lipoyl)lysine + NADH + H+ (R07618, EC 1.8.1.4). Catalysed by dihydrolipoyl dehydrogenase: CHSO_1819, CHSO_2966, CHSO_3505.
7. Succinyl-CoA <=> Succinate. ATP + Succinate + CoA <=> ADP + Orthophosphate + Succinyl-CoA (R00405, EC 6.2.1.5). Catalysed by succinyl-CoA synthetase alpha subunit: CHSO_3973; succinyl-CoA synthetase beta subunit: CHSO_4255. Alternatively: Succinyl-CoA + Acetate <=> Acetyl-CoA + Succinate (R10343, EC 2.8.3.18). Catalysed by succinyl-CoA:acetate CoA-transferase: ygfH (CHSO_1208).
8. Succinate <=> Fumarate. Quinone + Succinate <=> Hydroquinone + Fumarate (R02164, EC 1.3.5.1). Catalysed by succinate dehydrogenase flavoprotein subunit: CHSO_3902, CHSO_4475; succinate dehydrogenase iron-sulfur subunit: frdB2 (CHSO_3903), CHSO_4474; succinate dehydrogenase cytochrome b subunit: CHSO_3901, CHSO_4476.
9. Fumarate <=> (S)-Malate. (S)-Malate <=> Fumarate + H2O (R01082, EC 4.2.1.2). Catalysed by fumarate hydratase, class I: CHSO_4788; fumarate hydratase, class II: CHSO_4789.
10. (S)-Malate => Oxaloacetate. (S)-Malate + NAD+ <=> Oxaloacetate + NADH + H+ (R00342, EC 1.1.1.37). Catalysed by malate dehydrogenase: CHSO_3895. Alternatively: (S)-Malate + Quinone <=> Oxaloacetate + Hydroquinone (R00361, EC 1.1.5.4). Catalysed by malate dehydrogenase (quinone): mdh2 (CHSO_0972).

## Glyoxylate cycle (module M00012, complete in this genome)
1. Acetyl-CoA + Oxaloacetate <=> Citrate. Reaction R00351 (CHSO_0049), as in step 1 of module M00009.
2. Citrate => cis-Aconitate. Reaction R01325 (CHSO_4705, CHSO_4706), as in step 2 of module M00009.
3. cis-Aconitate => Isocitrate. Reaction R01900 (CHSO_4705, CHSO_4706), as in step 2 of module M00009.
4. Isocitrate => Glyoxylate. Isocitrate <=> Succinate + Glyoxylate (R00479, EC 4.1.3.1). Catalysed by isocitrate/methylisocitrate lyase: aceA (CHSO_4127).
5. Acetyl-CoA + Glyoxylate <=> (S)-Malate. (S)-Malate + CoA <=> Acetyl-CoA + H2O + Glyoxylate (R00472, EC 2.3.3.9). Catalysed by malate synthase: mls (CHSO_4128).
6. (S)-Malate <=> Oxaloacetate. Reaction R00342 (CHSO_3895), as in step 10 of module M00009.

## Glycine cleavage system (module M00621, complete in this genome)
1. Glycine + Lipoylprotein <=> [Protein]-S8-aminomethyldihydrolipoyllysine + CO2 (R03425, EC 1.4.4.2). Catalysed by glycine cleavage system P protein (glycine dehydrogenase): CHSO_3093.
2. [Protein]-S8-aminomethyldihydrolipoyllysine + Tetrahydrofolate <=> Dihydrolipoylprotein + 5,10-Methylenetetrahydrofolate + Ammonia (R04125, EC 2.1.2.10). Catalysed by glycine cleavage system T protein (aminomethyltransferase): CHSO_1758.
3. Dihydrolipoylprotein => Lipoylprotein. Dihydrolipoylprotein + NAD+ <=> Lipoylprotein + NADH + H+ (R03815, EC 1.8.1.4). Catalysed by dihydrolipoyl dehydrogenase: CHSO_1819, CHSO_2966, CHSO_3505.
4. From the substrate of step 2: Glycine + Tetrahydrofolate => Ammonia + 5,10-Methylenetetrahydrofolate. Glycine + Tetrahydrofolate + NAD+ <=> 5,10-Methylenetetrahydrofolate + Ammonia + CO2 + NADH + H+ (R01221, EC 1.4.1.27). Catalysed by glycine cleavage system P protein (glycine dehydrogenase): CHSO_3093; dihydrolipoyl dehydrogenase: CHSO_1819, CHSO_2966, CHSO_3505; glycine cleavage system T protein (aminomethyltransferase): CHSO_1758; glycine cleavage system H protein: CHSO_0808.

## Cysteine biosynthesis, serine => cysteine (module M00021, complete in this genome)
1. L-Serine => O-Acetyl-L-serine. L-Serine + Acetyl-CoA <=> O-Acetyl-L-serine + CoA (R00586, EC 2.3.1.30). Catalysed by serine O-acetyltransferase: CHSO_0218, cysE (CHSO_2646), CHSO_4000.
2. O-Acetyl-L-serine + Hydrogen sulfide => L-Cysteine. O-Acetyl-L-serine + Hydrogen sulfide <=> L-Cysteine + Acetate (R00897, EC 2.5.1.47). Catalysed by cysteine synthase: CHSO_2647.

## Reductive pentose phosphate cycle (Calvin cycle) (module M00165, partly present)
1. CO2 + D-Ribulose 1,5-bisphosphate => 3-Phospho-D-glycerate. Reaction R00024. No gene is listed for this step.
2. 3-Phospho-D-glycerate <=> 3-Phospho-D-glyceroyl phosphate. Reaction R01512 (CHSO_0549), as in step 7 of module M00001.
3. 3-Phospho-D-glyceroyl phosphate <=> D-Glyceraldehyde 3-phosphate. Reaction R01061 (gap), as in step 6 of module M00001.
4. D-Glyceraldehyde 3-phosphate <=> Glycerone phosphate. Reaction R01015 (CHSO_1533), as in step 5 of module M00001.
5. D-Glyceraldehyde 3-phosphate + Glycerone phosphate <=> D-Fructose 1,6-bisphosphate. Reaction R01068 (CHSO_0484, CHSO_3393), as in step 4 of module M00001.
6. D-Fructose 1,6-bisphosphate => D-Fructose 6-phosphate. D-Fructose 1,6-bisphosphate + H2O <=> D-Fructose 6-phosphate + Orthophosphate (R00762, EC 3.1.3.11). Catalysed by fructose-1,6-bisphosphatase I: CHSO_3791.
7. D-Fructose 6-phosphate + D-Glyceraldehyde 3-phosphate <=> D-Erythrose 4-phosphate + D-Xylulose 5-phosphate. Reaction R01067 (CHSO_1153, CHSO_1154), as in step 8 of module M00004.
8. D-Erythrose 4-phosphate + Glycerone phosphate => Sedoheptulose 1,7-bisphosphate. Sedoheptulose 1,7-bisphosphate <=> Glycerone phosphate + D-Erythrose 4-phosphate (R01829, EC 4.1.2.13). Catalysed by fructose-bisphosphate aldolase, class II: CHSO_0484; fructose-bisphosphate aldolase, class I: CHSO_3393.
9. From the product of step 7: D-Erythrose 4-phosphate + D-Fructose 6-phosphate <=> Sedoheptulose 7-phosphate + D-Glyceraldehyde 3-phosphate. Reaction R08575 (talA2, CHSO_3279), as in step 7 of module M00004.
10. From the product of step 8: Sedoheptulose 1,7-bisphosphate => Sedoheptulose 7-phosphate. Reaction R01845. No gene is listed for this step.
11. Sedoheptulose 7-phosphate + D-Glyceraldehyde 3-phosphate <=> D-Ribose 5-phosphate + D-Xylulose 5-phosphate. Reaction R01641 (CHSO_1153, CHSO_1154), as in step 6 of module M00004.
12. D-Ribose 5-phosphate <=> D-Ribulose 5-phosphate. Reaction R01056 (CHSO_0550), as in step 5 of module M00004.
13. From the product of step 11: D-Xylulose 5-phosphate <=> D-Ribulose 5-phosphate. Reaction R01529 (CHSO_2237), as in step 4 of module M00004.
14. D-Ribulose 5-phosphate => D-Ribulose 1,5-bisphosphate. Reaction R01523. No gene is listed for this step.

## Semi-phosphorylative Entner-Doudoroff pathway, gluconate => glycerate-3P (module M00308, partly present)
1. D-Gluconic acid => 2-Dehydro-3-deoxy-D-gluconate. Reaction R01538. No gene is listed for this step.
2. 2-Dehydro-3-deoxy-D-gluconate => 2-Dehydro-3-deoxy-6-phospho-D-gluconate. ATP + 2-Dehydro-3-deoxy-D-gluconate <=> ADP + 2-Dehydro-3-deoxy-6-phospho-D-gluconate (R01541, EC 2.7.1.45). Catalysed by 2-dehydro-3-deoxygluconokinase: CHSO_3308.
3. 2-Dehydro-3-deoxy-6-phospho-D-gluconate <=> D-Glyceraldehyde 3-phosphate + Pyruvate (R05605, EC 4.1.2.14). Catalysed by 2-dehydro-3-deoxyphosphogluconate aldolase / (4S)-4-hydroxy-2-oxoglutarate aldolase: CHSO_3307.
4. D-Glyceraldehyde 3-phosphate <=> 3-Phospho-D-glyceroyl phosphate. Reaction R01061 (gap), as in step 6 of module M00001.
5. 3-Phospho-D-glyceroyl phosphate <=> 3-Phospho-D-glycerate. Reaction R01512 (CHSO_0549), as in step 7 of module M00001.

## Serine biosynthesis, glycerate-3P => serine (module M00020, partly present)
1. 3-Phospho-D-glycerate => 3-Phosphonooxypyruvate. 3-Phospho-D-glycerate + NAD+ <=> 3-Phosphonooxypyruvate + NADH + H+ (R01513, EC 1.1.1.95). Catalysed by D-3-phosphoglycerate dehydrogenase / 2-oxoglutarate reductase: serA2 (CHSO_1762), CHSO_2252, CHSO_4699.
2. 3-Phosphonooxypyruvate => O-Phospho-L-serine. O-Phospho-L-serine + 2-Oxoglutarate <=> 3-Phosphonooxypyruvate + L-Glutamate (R04173, EC 2.6.1.52). Catalysed by phosphoserine aminotransferase: CHSO_2253.
3. O-Phospho-L-serine => L-Serine. Reaction R00582. No gene is listed for this step.

## C4-dicarboxylic acid cycle, phosphoenolpyruvate carboxykinase type (module M00170, partly present)
1. Phosphoenolpyruvate => Oxaloacetate. Orthophosphate + Oxaloacetate <=> H2O + Phosphoenolpyruvate + CO2 (R00345, EC 4.1.1.31). Catalysed by phosphoenolpyruvate carboxylase: CHSO_1823.
2. Oxaloacetate <=> L-Aspartate. Reaction R00355. No gene is listed for this step.
3. L-Aspartate <=> Oxaloacetate. Reaction R00355. No gene is listed for this step.
4. Oxaloacetate => Phosphoenolpyruvate. ATP + Oxaloacetate <=> ADP + Phosphoenolpyruvate + CO2 (R00341, EC 4.1.1.49). Catalysed by phosphoenolpyruvate carboxykinase (ATP): CHSO_0168.

## Propanoyl-CoA metabolism, propanoyl-CoA => succinyl-CoA (module M00741, partly present)
1. Propanoyl-CoA => (S)-Methylmalonyl-CoA. Reaction R01859. No gene is listed for this step.
2. (S)-Methylmalonyl-CoA => (R)-Methylmalonyl-CoA. (R)-Methylmalonyl-CoA <=> (S)-Methylmalonyl-CoA (R02765, EC 5.1.99.1). Catalysed by methylmalonyl-CoA/ethylmalonyl-CoA epimerase: mce (CHSO_0902).
3. (R)-Methylmalonyl-CoA <=> Succinyl-CoA (R00833, EC 5.4.99.2). Catalysed by methylmalonyl-CoA mutase: bhbA (CHSO_2807), mutB (CHSO_4777).

## Further reactions
* Acetyl-CoA => Malonyl-CoA. ATP + Acetyl-CoA + HCO3- <=> ADP + Orthophosphate + Malonyl-CoA (R00742, EC 6.4.1.2). Catalysed by acetyl-CoA carboxylase, biotin carboxylase subunit: CHSO_4533; acetyl-CoA carboxylase carboxyl transferase subunit alpha: CHSO_4547; acetyl-CoA carboxylase carboxyl transferase subunit beta: CHSO_0485; acetyl-CoA carboxylase biotin carboxyl carrier protein: CHSO_4532.
* Crotonoyl-CoA <=> (S)-3-Hydroxybutanoyl-CoA. (S)-3-Hydroxybutanoyl-CoA <=> Crotonoyl-CoA + H2O (R03026, EC 4.2.1.150). Catalysed by short-chain-enoyl-CoA hydratase: CHSO_4691.
* (S)-3-Hydroxybutanoyl-CoA <=> Acetoacetyl-CoA. (S)-3-Hydroxybutanoyl-CoA + NAD+ <=> Acetoacetyl-CoA + NADH + H+ (R01975, EC 1.1.1.35). Catalysed by 3-hydroxyacyl-CoA dehydrogenase: CHSO_2396.
* Acetoacetyl-CoA <=> Acetyl-CoA. 2 Acetyl-CoA <=> CoA + Acetoacetyl-CoA (R00238, EC 2.3.1.9). Catalysed by acetyl-CoA C-acetyltransferase: fadI (CHSO_0305), atoB2 (CHSO_2345), CHSO_2793.
* (2S)-Ethylmalonyl-CoA <=> (2R)-Ethylmalonyl-CoA (R09979, EC 5.1.99.1). Catalysed by methylmalonyl-CoA/ethylmalonyl-CoA epimerase: mce.
* Hydrogen peroxide => Oxygen. 2 Hydrogen peroxide <=> Oxygen + 2 H2O (R00009, EC 1.11.1.6). Catalysed by catalase: CHSO_4690.
* Glycine => L-Serine. 5,10-Methylenetetrahydrofolate + Glycine + H2O <=> Tetrahydrofolate + L-Serine (R00945, EC 2.1.2.1). Catalysed by glycine hydroxymethyltransferase: CHSO_4009.
* Acetate => Acetyl-CoA. ATP + Acetate + CoA <=> AMP + Diphosphate + Acetyl-CoA (R00235, EC 6.2.1.1). Catalysed by acetyl-CoA synthetase: acsA (CHSO_1856).
* 10-Formyltetrahydrofolate => 5,10-Methenyltetrahydrofolate. 5,10-Methenyltetrahydrofolate + H2O <=> 10-Formyltetrahydrofolate + H+ (R01655, EC 3.5.4.9). Catalysed by methylenetetrahydrofolate dehydrogenase (NADP+) / methenyltetrahydrofolate cyclohydrolase: folD (CHSO_4755).
* 5,10-Methenyltetrahydrofolate => 5,10-Methylenetetrahydrofolate. 5,10-Methylenetetrahydrofolate + NADP+ <=> 5,10-Methenyltetrahydrofolate + NADPH (R01220, EC 1.5.1.5). Catalysed by methylenetetrahydrofolate dehydrogenase (NADP+) / methenyltetrahydrofolate cyclohydrolase: folD.
* 5,10-Methylenetetrahydrofolate => 5-Methyltetrahydrofolate. 5-Methyltetrahydrofolate + NAD+ <=> 5,10-Methylenetetrahydrofolate + NADH + H+ (R07168, EC 1.5.1.54). Catalysed by methylenetetrahydrofolate reductase (NADH): metF (CHSO_0005).
* (S)-Malate <=> Pyruvate + CO2. (S)-Malate + NADP+ <=> Pyruvate + CO2 + NADPH + H+ (R00216, EC 1.1.1.40). Catalysed by malate dehydrogenase (oxaloacetate-decarboxylating)(NADP+): maeB (CHSO_0803).
* D-Ribose 5-phosphate <=> 5-Phospho-alpha-D-ribose 1-diphosphate. ATP + D-Ribose 5-phosphate <=> AMP + 5-Phospho-alpha-D-ribose 1-diphosphate (R01049, EC 2.7.6.1). Catalysed by ribose-phosphate pyrophosphokinase: CHSO_0362.
* (Z)-But-2-ene-1,2,3-tricarboxylate <=> (2S,3R)-3-Hydroxybutane-1,2,3-tricarboxylate. (2S,3R)-3-Hydroxybutane-1,2,3-tricarboxylate <=> (Z)-But-2-ene-1,2,3-tricarboxylate + H2O (R04425, EC 4.2.1.99). Catalysed by aconitate hydratase 2 / 2-methylisocitrate dehydratase: CHSO_4705; aconitate hydratase A / 2-methylisocitrate dehydratase: CHSO_4706.
* Pyruvate => Acetyl-CoA. Pyruvate + CoA + NAD+ <=> Acetyl-CoA + CO2 + NADH + H+ (R00209, EC 1.2.1.104). Catalysed by pyruvate dehydrogenase E1 component subunit alpha: pdhA (CHSO_2330); pyruvate dehydrogenase E1 component subunit beta: CHSO_4095; dihydrolipoyl dehydrogenase: CHSO_1819, CHSO_2966, CHSO_3505; pyruvate dehydrogenase E2 component (dihydrolipoyllysine-residue acetyltransferase): dlaT (CHSO_2331).
* (S)-3-Hydroxybutanoyl-CoA <=> Acetoacetyl-CoA. (S)-3-Hydroxybutanoyl-CoA + NADP+ <=> Acetoacetyl-CoA + NADPH + H+ (R01976, EC 1.1.1.157). Catalysed by 3-hydroxybutyryl-CoA dehydrogenase: CHSO_0751, CHSO_3145.
* D-Glyceraldehyde 3-phosphate => 3-Phospho-D-glycerate. D-Glyceraldehyde 3-phosphate + NADP+ + H2O <=> 3-Phospho-D-glycerate + NADPH + H+ (R01058, EC 1.2.1.9). Catalysed by glyceraldehyde-3-phosphate dehydrogenase (NADP+): gapN (CHSO_3129).
* 2-Oxoglutarate => Succinyl-CoA. 2-Oxoglutarate + CoA + NAD+ <=> Succinyl-CoA + CO2 + NADH + H+ (R08549, EC 1.2.1.105). Catalysed by 2-oxoglutarate dehydrogenase E1 component: CHSO_2845; dihydrolipoyl dehydrogenase: CHSO_1819, CHSO_2966, CHSO_3505; 2-oxoglutarate dehydrogenase E2 component (dihydrolipoamide succinyltransferase): bfmBB, CHSO_2844.
* alpha-D-Glucose 6-phosphate <=> beta-D-Fructose 6-phosphate (R02740, EC 5.3.1.9). Catalysed by glucose-6-phosphate isomerase: CHSO_4753.
* L-Serine => Ammonia + Pyruvate. L-Serine <=> Pyruvate + Ammonia (R00220, EC 4.3.1.17, 4.3.1.19). Catalysed by L-serine dehydratase: CHSO_1504; threonine dehydratase: ilvA (CHSO_1544).
* Links beta-D-Glucose and D-Glucono-1,5-lactone. beta-D-Glucose + NAD+ <=> D-Glucono-1,5-lactone + NADH + H+ (R01520, EC 1.1.1.47). Catalysed by glucose 1-dehydrogenase: gdhI (CHSO_0978).
* D-Glucono-1,5-lactone => D-Gluconic acid. D-Glucono-1,5-lactone + H2O <=> D-Gluconic acid (R01519, EC 3.1.1.17). Catalysed by gluconolactonase: gnl (CHSO_1625).
* Links beta-D-Glucose and D-Glucono-1,5-lactone. beta-D-Glucose + NADP+ <=> D-Glucono-1,5-lactone + NADPH + H+ (R01521, EC 1.1.1.47). Catalysed by glucose 1-dehydrogenase: gdhI.

## Modules complete in this genome
* Cysteine biosynthesis, serine => cysteine (M00021)
* Citrate cycle, first carbon oxidation, oxaloacetate => 2-oxoglutarate (M00010)
* Citrate cycle, second carbon oxidation, 2-oxoglutarate => oxaloacetate (M00011)
* Glyoxylate cycle (M00012)
* Glycolysis, core module involving three-carbon compounds (M00002)
* Pentose phosphate pathway (Pentose phosphate cycle) (M00004)
* PRPP biosynthesis, ribose-5P => PRPP (M00005)
* Pentose phosphate pathway, oxidative phase, glucose-6P => ribulose-5P (M00006)
* Glycolysis (Embden-Meyerhof pathway), glucose => pyruvate (M00001)
* Pentose phosphate pathway, non-oxidative phase, fructose-6P => ribose-5P (M00007)
* Citrate cycle (TCA cycle, Krebs cycle) (M00009)
* Glycine cleavage system (M00621)
* CAM (Crassulacean acid metabolism), dark (M00168)
* Pyruvate oxidation, pyruvate => acetyl-CoA (M00307)
